One subsystem of Generated by homology with MetaCyc database (JunGeng/Microbiota-D3), a genome-scale metabolic model of Haemophilus parainfluenzae ATCC 33392: 3 reactions and 3 genes.

reaction | equation | compartment | EC | gene rule | PMID
glutamate 5-kinase;gamma-glutamyl kinase | ATP + L-glutamate -> ADP + gamma-L-glutamyl 5-phosphate | system | 2.7.2.11 | proB | -
glutamate-5-semialdehyde dehydrogenase;gamma-glutamyl phosphate reductase | gamma-L-glutamyl 5-phosphate + NADPH + H+ -> L-glutamate-5-semialdehyde + NADP+ + phosphate | system | 1.2.1.41 | proA | -
pyrroline-5-carboxylate reductase;PCA reductase | (S)-1-pyrroline-5-carboxylate + NADH-P-OR-NOP + 2 H+ -> NAD(P)+ + L-proline | system | 1.5.1.2 | proC | -

Subsystem: L-proline biosynthesis III